Tryptophan metabolism - Rhodococcus sp. M8-35
KEGG pathway rhmz00380
Organism: Rhodococcus sp. M8-35 (Prokaryotes > Bacteria > Actinomycetota > Rhodococcus)
Projected from a reference pathway through KEGG orthologs, so not all of it need apply to this organism.
Only part of this genome's gene assignments is listed here.
Class: Metabolism > Amino acid metabolism

## Reactions
* Indole-3-acetaldehyde => Indole-3-acetate. Indole-3-acetaldehyde + NAD+ + H2O <=> Indole-3-acetate + NADH + H+ (R02678, EC 1.2.1.3). Catalysed by aldehyde dehydrogenase (NAD+): QWU03_23575.
* 3-Indoleacetonitrile => (Indol-3-yl)acetamide. (Indol-3-yl)acetamide <=> 3-Indoleacetonitrile + H2O (R04020, EC 4.2.1.84). Catalysed by nitrile hydratase subunit alpha: nthA (QWU03_22480), nthA (QWU03_29060); nitrile hydratase subunit beta: nthB (QWU03_22485), nthB (QWU03_29055).
* 2-Oxoadipate => Glutaryl-CoA. 2-Oxoadipate + CoA + NAD+ <=> Glutaryl-CoA + CO2 + NADH + H+ (R01933, EC 1.2.1.-). Catalysed by dihydrolipoyl dehydrogenase: lpdA (QWU03_10280), lpdA (QWU03_12930).
* 5-Hydroxyindoleacetaldehyde => 5-Hydroxyindoleacetate. 5-Hydroxyindoleacetaldehyde + NAD+ + H2O <=> 5-Hydroxyindoleacetate + H+ + NADH (R04903, EC 1.2.1.3). Catalysed by aldehyde dehydrogenase (NAD+): QWU03_23575.
